Transport, Outer Membrane in an organism or community that the file does not name
Subsystem of SRR9206247.asm1 (Gibbons-Lab/2021_microbiome_course_data), a genome-scale metabolic model of an organism or community that the file does not name. It holds 44 reactions and 8 genes.
The model file names no subsystems; reactions are grouped by the subsystem or pathway that their identifiers have in BiGG, VMH, KEGG or MetaCyc, so a group may be only a fragment of its pathway.

reaction | equation | compartment | EC | gene rule | PMID
2 5 diketo D gluconate transport via diffusion  extracellular to periplasm | 2,5-diketo-D-gluconate [extracellular space] <-> 2,5-diketo-D-gluconate [periplasm] | several | - | - | -
Ketogluconate transport via diffusion  extracellular to periplasm | 2-Dehydro-D-gluconate [extracellular space] <-> 2-Dehydro-D-gluconate [periplasm] | several | - | - | -
3-methylbutanoic acid transport via diffusion (extracellular to periplasm) | 3-Methylbutanoic acid [extracellular space] <-> 3-Methylbutanoic acid [periplasm] | several | - | - | -
4 Oxopentanoate transport via diffusion | 4 Oxopentanoate [extracellular space] <-> 4 Oxopentanoate [periplasm] | several | - | - | -
Ampicilin transport  extracellular | Ampicillin [extracellular space] <-> Ampicillin [periplasm] | several | - | - | -
L Carnosine transport via diffusion  extracellular to periplasm | L-Carnosine [extracellular space] <-> L-Carnosine [periplasm] | several | - | - | -
Chloramphenicol transport via TolC system | Chloramphenicol [periplasm] + H+ [periplasm] -> Chloramphenicol [extracellular space] + H+ [cytosol] | several | - | k141_26_27 or (k141_101_12 and k141_37_10) or (k141_37_10 and k141_47_122) or (k141_101_12 and k141_37_10 and k141_47_121) | -
Co transport via diffusion (extracellular to periplasm) | Carbon monoxide [extracellular space] <-> Carbon monoxide [periplasm] | several | - | none (spontaneous) | -
Doxorubicin transport via TolC system | Doxorubicin [periplasm] + H+ [periplasm] -> Doxorubicin [extracellular space] + H+ [cytosol] | several | - | (k141_101_12 and k141_37_10) or (k141_37_10 and k141_47_122) | -
Ferric-dicitrate transport via ton system (extracellular) | Fe(III)dicitrate [extracellular space] + H+ [periplasm] -> Fe(III)dicitrate [periplasm] + H+ [cytosol] | several | - | k141_22_57 | -
Fe-enterobactin transport via ton system (extracellular) | Fe-enterobactin [extracellular space] + H+ [periplasm] -> Fe-enterobactin [periplasm] + H+ [cytosol] | several | - | k141_22_67 | -
Fusidic acid transport via TolC system | Fusidic acid [periplasm] + H+ [periplasm] -> Fusidic acid [extracellular space] + H+ [cytosol] | several | - | (k141_101_12 and k141_37_10) or (k141_37_10 and k141_47_122) | -
Bicarbonate transport via diffusion (extracellular to periplasm) | Bicarbonate [extracellular space] <-> Bicarbonate [periplasm] | several | - | - | -
Heptanoate transport via diffusion  extracellular to periplasm | Heptanoate [extracellular space] -> Heptanoate [periplasm] | several | - | - | -
Maltohexaose transport via diffusion (extracellular to periplasm) irreversible | Maltohexaose [extracellular space] -> Maltohexaose [periplasm] | several | - | - | -
MaltoseMaltotriose transport via diffusion (extracellular to periplasm) irreversible | Maltose [extracellular space] -> Maltose [periplasm] | several | - | - | -
1-O-methyl-Beta-D-glucuronate via diffusion (extracellular) | 1-O-methyl-Beta-D-glucuronate [extracellular space] <-> 1-O-methyl-Beta-D-glucuronate [periplasm] | several | - | - | -
M xylene  outer membrane porin transport | M-Xylene [extracellular space] <-> M-Xylene [periplasm] | several | - | - | -
Nitrogen exchange, diffusion (extra-organism to periplasm) | Nitrogen [extracellular space] <-> Nitrogen [periplasm] | several | - | - | -
1  Phenyldecanoic acid transport via diffusion  extracellular to periplasm | 10 Phenyldecanoic acid [extracellular space] -> 10 Phenyldecanoic acid [periplasm] | several | - | - | -
7 Phenylheptanoic acid transport via diffusion  extracellular to periplasm | 7 Phenylheptanoic acid [extracellular space] -> 7 Phenylheptanoic acid [periplasm] | several | - | - | -
6 Phenylhexanoic transport via diffusion  extracellular to periplasm | 6 Phenylhexanoic acid [extracellular space] -> 6 Phenylhexanoic acid [periplasm] | several | - | - | -
9 Phenylnonanoic acid transport via diffusion  extracellular to periplasm | 9 Phenylnonanoic acid [extracellular space] -> 9 Phenylnonanoic acid [periplasm] | several | - | - | -
8 Phenyloctanoic acid transport via diffusion  extracellular to periplasm | 8 Phenyloctanoic acid [extracellular space] -> 8 Phenyloctanoic acid [periplasm] | several | - | - | -
5 Phenylvaleric acid transport via diffusion  extracellular to periplasm | 5 phenylvaleric acid [extracellular space] -> 5 phenylvaleric acid [periplasm] | several | - | - | -
Pentanoate transport via diffusion (extracellular to periplasm) | Pentanoate [extracellular space] <-> Pentanoate [periplasm] | several | - | - | -
P xylene  outer membrane porin transport | P-methyltoluene [extracellular space] <-> P-methyltoluene [periplasm] | several | - | - | -
R 3 Hydroxy acid transport diffusion C50  extracellular to periplasm | 3 Hydroxypentanoic acid [periplasm] <-> 3 Hydroxypentanoic acid [extracellular space] | several | - | - | -
R 3 Hydroxy acid transport diffusion C70  extracellular to periplasm | 3 hydroxyheptanoic acid [periplasm] <-> 3 hydroxyheptanoic acid [extracellular space] | several | - | - | -
R 3 Hydroxyphenyl acid transport diffusion C100  extracellularperiplasm | 3 Hydroxy 10 phenyldecanoic acid [periplasm] <-> 3 Hydroxy 10 phenyldecanoic acid [extracellular space] | several | - | - | -
R 3 Hydroxyphenyl acid transport diffusion C50  extracellularperiplasm | 3 Hydroxy 5 phenylpentanoic acic [periplasm] <-> 3 Hydroxy 5 phenylpentanoic acic [extracellular space] | several | - | - | -
R 3 Hydroxyphenyl acid transport diffusion C60  extracellularperiplasm | 3 Hydroxy 6 phenylhexanoic acid [periplasm] <-> 3 Hydroxy 6 phenylhexanoic acid [extracellular space] | several | - | - | -
R 3 Hydroxyphenyl acid transport diffusion C70  extracellularperiplasm | 3 Hydroxy 7 phenylheptanoic acid [periplasm] <-> 3 Hydroxy 7 phenylheptanoic acid [extracellular space] | several | - | - | -
R 3 Hydroxyphenyl acid transport diffusion C80  extracellularperiplasm | 3 Hydroxy 8 phenyloctanoic acid [periplasm] <-> 3 Hydroxy 8 phenyloctanoic acid [extracellular space] | several | - | - | -
R 3 Hydroxyphenyl acid transport diffusion C90  extracellularperiplasm | 3 Hydroxy 9 phenylnonanoic acid [periplasm] <-> 3 Hydroxy 9 phenylnonanoic acid [extracellular space] | several | - | - | -
Salmochelin S4 Fe III transport via ton system extracellular | H+ [periplasm] + Salmochelin-S4-Fe-III [extracellular space] -> H+ [cytosol] + Salmochelin-S4-Fe-III [periplasm] | several | - | k141_22_57 | -
Siroheme ton dependend transport system  extracellular to periplasm | H+ [periplasm] + Siroheme [extracellular space] -> H+ [cytosol] + Siroheme [periplasm] | several | - | k141_75_324 | -
Trinitrotoluene transport via diffusion  extracellular to periplasm  irreversible | 2 4 6 Trinitrotoluene [extracellular space] -> 2 4 6 Trinitrotoluene [periplasm] | several | - | - | -
Toluene  outer membrane porin transport | Toluene [extracellular space] <-> Toluene [periplasm] | several | - | - | -
Tetracycline transport via TolC system | H+ [periplasm] + Tetracycline [periplasm] -> H+ [cytosol] + Tetracycline [extracellular space] | several | - | k141_26_27 or (k141_101_12 and k141_37_10) or (k141_37_10 and k141_47_122) or (k141_101_12 and k141_37_10 and k141_47_121) | -
Novobiocin transport via diffusion (extracellular to periplasm) | Novobiocin [extracellular space] <-> Novobiocin [periplasm] | several | - | none (spontaneous) | -
Novobiocin transport via TolC system | H+ [periplasm] + Novobiocin [periplasm] -> H+ [cytosol] + Novobiocin [extracellular space] | several | - | (k141_101_12 and k141_37_10) or (k141_37_10 and k141_47_122) | -
Protoheme transport irreversible out via diffusion (periplasm to extracellular) | Protoheme [periplasm] -> Protoheme [extracellular space] | several | - | - | -
Heme ton dependend transport system  extracellular to periplasm | H+ [periplasm] + Protoheme [extracellular space] -> H+ [cytosol] + Protoheme [periplasm] | several | - | k141_75_324 | -